1134454.3 (emmamglass/PATHGENN): Fatty acid elongation
Organism: Cutibacterium acnes HL096PA1
7 reactions and 2 genes.
The model file names no subsystems; reactions are grouped by the subsystem or pathway that their identifiers have in BiGG, VMH, KEGG or MetaCyc, so a group may be only a fragment of its pathway.
The model names genes by KEGG entries, such as dex:HWD60_13890. These are probably homologs, not this organism's own genes.

- (S)-Hydroxyoctanoyl-CoA <-> (2E)-Octenoyl-CoA + H2O in the cytosol. Enoyl-Coa Hydratase (C8:0) (EC 4.2.1.17, 4.2.1.74), encoded by dex:HWD60_13890 or pak:HMPREF0675_4955.
- (S)-Hydroxyhexanoyl-CoA <-> H2O + (2E)-Hexenoyl-CoA in the cytosol. Enoyl-Coa Hydratase (C6:0) (EC 4.2.1.-, 4.2.1.17, 4.2.1.74), encoded by dex:HWD60_13890 or pak:HMPREF0675_4955.
- (S)-3-Hydroxytetradecanoyl-CoA <-> (2E)-Tetradecenoyl-CoA + H2O in the cytosol. Enoyl-Coa Hydratase (C14:0) (EC 4.2.1.17, 4.2.1.74), encoded by dex:HWD60_13890 or pak:HMPREF0675_4955.
- (S)-3-Hydroxydodecanoyl-CoA <-> (2E)-Dodecenoyl-CoA + H2O in the cytosol. Enoyl-Coa Hydratase (C12:0) (EC 4.2.1.17, 4.2.1.74), encoded by dex:HWD60_13890 or pak:HMPREF0675_4955.
- (S)-Hydroxydecanoyl-CoA <-> (2E)-Decenoyl-CoA + H2O in the cytosol. Enoyl-Coa Hydratase (C10:0) (EC 4.2.1.17, 4.2.1.74), encoded by dex:HWD60_13890 or pak:HMPREF0675_4955.
- (S)-3-Hydroxyacyl-CoA <-> trans-2-Enoyl-CoA + H2O in the cytosol. (3S)-3-Hydroxyacyl-CoA hydro-lyase (EC 4.2.1.-, 4.2.1.134, 4.2.1.17), encoded by dex:HWD60_13890.
- (S)-3-Hydroxyhexadecanoyl-CoA <-> (2E)-Hexadecenoyl-CoA + H2O in the cytosol. Enoyl-Coa Hydratase (C16:0) (EC 4.2.1.17, 4.2.1.74), encoded by dex:HWD60_13890 or pak:HMPREF0675_4955.

Genes: dex:HWD60_13890, pak:HMPREF0675_4955